UTI89 (AuReMe/MeneVal), a genome-scale metabolic model of an organism or community that the file does not name: subsystems with one or two reactions (part 4 of 7)

ethene biosynthesis IV (engineered)
- L-glutamate + NAD+ + H2O <-> 2-oxoglutarate + ammonium + NADH + H+ in the cytosol. putative glutamate dehydrogenase, encoded by UTI89_C0015.

L-glutamate degradation I
- L-glutamate + NAD+ + H2O <-> 2-oxoglutarate + ammonium + NADH + H+ in the cytosol. putative glutamate dehydrogenase, encoded by UTI89_C0015.

L-glutamine degradation II
- H+ + L-glutamine + 2-oxoglutarate + NADPH -> 2 L-glutamate + NADP+ in the cytosol. hypothetical oxidoreductase YeiT, encoded by (UTI89_C3649) or (UTI89_C3650) or (UTI89_C2794) or (UTI89_C2419) or (UTI89_C3271).

L-glutamine degradation I
- L-glutamine + H2O -> L-glutamate + ammonium in the cytosol. imidazole glycerol phosphate synthase holoenzyme, encoded by (UTI89_C3649) or (UTI89_C2298) or (UTI89_C2296) or (UTI89_C3149) or (UTI89_C3650) or (UTI89_C2825) or (UTI89_C1743) or (UTI89_C0516) or (UTI89_C0036) or (UTI89_C0668) or (UTI89_C0037) or (UTI89_C2794) or (UTI89_C2419) or (UTI89_C3271).

L-asparagine biosynthesis III (tRNA-dependent)
- L-glutamine + H2O -> L-glutamate + ammonium in the cytosol. imidazole glycerol phosphate synthase holoenzyme, encoded by (UTI89_C3649) or (UTI89_C2298) or (UTI89_C2296) or (UTI89_C3149) or (UTI89_C3650) or (UTI89_C2825) or (UTI89_C1743) or (UTI89_C0516) or (UTI89_C0036) or (UTI89_C0668) or (UTI89_C0037) or (UTI89_C2794) or (UTI89_C2419) or (UTI89_C3271).

glutaminyl-tRNAgln biosynthesis via transamidation
- L-glutamine + H2O -> L-glutamate + ammonium in the cytosol. imidazole glycerol phosphate synthase holoenzyme, encoded by (UTI89_C3649) or (UTI89_C2298) or (UTI89_C2296) or (UTI89_C3149) or (UTI89_C3650) or (UTI89_C2825) or (UTI89_C1743) or (UTI89_C0516) or (UTI89_C0036) or (UTI89_C0668) or (UTI89_C0037) or (UTI89_C2794) or (UTI89_C2419) or (UTI89_C3271).

L-glutamate biosynthesis I
- L-glutamine + H2O -> L-glutamate + ammonium in the cytosol. imidazole glycerol phosphate synthase holoenzyme, encoded by (UTI89_C3649) or (UTI89_C2298) or (UTI89_C2296) or (UTI89_C3149) or (UTI89_C3650) or (UTI89_C2825) or (UTI89_C1743) or (UTI89_C0516) or (UTI89_C0036) or (UTI89_C0668) or (UTI89_C0037) or (UTI89_C2794) or (UTI89_C2419) or (UTI89_C3271).
- NADP+ + L-glutamate + H2O <-> H+ + ammonium + 2-oxoglutarate + NADPH in the cytosol. NADP-specific glutamate dehydrogenase, encoded by (UTI89_C3650) or (UTI89_C3649) or (UTI89_C1957) or (UTI89_C0015) or (UTI89_C2794) or (UTI89_C2419) or (UTI89_C3271).

L-glutamine biosynthesis I
- ammonium + L-glutamate + ATP -> H+ + L-glutamine + ADP + phosphate in the cytosol. glutamine synthetase, encoded by UTI89_C4459.

ammonia assimilation cycle I
- ammonium + L-glutamate + ATP -> H+ + L-glutamine + ADP + phosphate in the cytosol. glutamine synthetase, encoded by UTI89_C4459.

ammonia assimilation cycle II
- ammonium + L-glutamate + ATP -> H+ + L-glutamine + ADP + phosphate in the cytosol. glutamine synthetase, encoded by UTI89_C4459.

glutathione-peroxide redox reactions
- 2 glutathione + hydrogen peroxide -> glutathione disulfide + 2 H2O in the cytosol. vitamin B12 transport, encoded by UTI89_C1903.
- glutathione disulfide + NADPH + H+ -> 2 glutathione + NADP+ in the cytosol. glutathione reductase, encoded by UTI89_C4019.

glutathione biosynthesis
- L-glutamate + ATP + L-cysteine -> γ-L-glutamyl-L-cysteine + ADP + phosphate + H+ in the cytosol. gamma-glutamate-cysteine ligase, encoded by (UTI89_C3050) or (UTI89_C0581).
- ATP + glycine + γ-L-glutamyl-L-cysteine -> glutathione + ADP + phosphate + H+ in the cytosol. glutathione synthetase, encoded by UTI89_C3336.

ergothioneine biosynthesis I (bacteria)
- L-glutamate + ATP + L-cysteine -> γ-L-glutamyl-L-cysteine + ADP + phosphate + H+ in the cytosol. gamma-glutamate-cysteine ligase, encoded by (UTI89_C3050) or (UTI89_C0581).

homoglutathione biosynthesis
- L-glutamate + ATP + L-cysteine -> γ-L-glutamyl-L-cysteine + ADP + phosphate + H+ in the cytosol. gamma-glutamate-cysteine ligase, encoded by (UTI89_C3050) or (UTI89_C0581).

L-glutamate degradation IX (via 4-aminobutanoate)
- H+ + L-glutamate -> CO2 + 4-aminobutanoate in the cytosol. glutamate decarboxylase alpha, encoded by (UTI89_C1707 and UTI89_C4049) or (UTI89_C1707) or (UTI89_C4049).

L-glutamate biosynthesis III
- NADP+ + L-glutamate + H2O <-> H+ + ammonium + 2-oxoglutarate + NADPH in the cytosol. NADP-specific glutamate dehydrogenase, encoded by (UTI89_C3650) or (UTI89_C3649) or (UTI89_C1957) or (UTI89_C0015) or (UTI89_C2794) or (UTI89_C2419) or (UTI89_C3271).

glycerol degradation II
- glycerol + NAD+ <-> H+ + dihydroxyacetone + NADH in the cytosol. glycerol dehydrogenase CgrD, encoded by (UTI89_C4536 and UTI89_C5025) or (UTI89_C5025) or (UTI89_C4536).
- dihydroxyacetone + ATP -> H+ + glycerone phosphate + ADP in the cytosol. putative DHA kinase PgdK, encoded by (UTI89_C5023) or (UTI89_C5024).

glycerol degradation I
- glycerol + ATP <-> H+ + sn-glycerol 3-phosphate + ADP in the cytosol. glycerol kinase, encoded by UTI89_C4510.
- an electron-transfer quinone + sn-glycerol 3-phosphate -> an electron-transfer quinol + glycerone phosphate in the cytosol. anaerobic glycerol-3-phosphate dehydrogenase, encoded by (UTI89_C2523) or (UTI89_C3926) or (UTI89_C2522) or (UTI89_C2521).

ethylene glycol degradation
- ethylene glycol + NAD+ <-> glycolaldehyde + NADH + H+ in the cytosol. lactaldehyde reductase, encoded by UTI89_C3170.
- glycolaldehyde + H2O + NAD+ -> glycolate + NADH + 2 H+ in the cytosol. glycolaldehyde:NAD+ oxidoreductase, encoded by UTI89_C1637.

glycolate and glyoxylate degradation III
- an oxidized unknown electron carrier + glycolate -> a reduced unknown two electron carrier + glyoxylate in the cytosol. glycolate oxidase subunit D, encoded by UTI89_C3394.

glycolate and glyoxylate degradation II
- an oxidized unknown electron carrier + glycolate -> a reduced unknown two electron carrier + glyoxylate in the cytosol. glycolate oxidase subunit D, encoded by UTI89_C3394.
- glyoxylate + acetyl-CoA + H2O -> H+ + (S)-malate + CoA in the cytosol. malate synthase G, encoded by (UTI89_C4573) or (UTI89_C3392).

glycerophosphodiester degradation
- a glycerophosphodiester + H2O -> an alcohol + sn-glycerol 3-phosphate + H+ in the cytosol. glycerophosphodiester phosphodiesterase, periplasmic, encoded by (UTI89_C2519) or (UTI89_C3956).
- an electron-transfer quinone + sn-glycerol 3-phosphate -> an electron-transfer quinol + glycerone phosphate in the cytosol. anaerobic glycerol-3-phosphate dehydrogenase, encoded by (UTI89_C2523) or (UTI89_C3926) or (UTI89_C2522) or (UTI89_C2521).

glycine biosynthesis I
- L-serine + a tetrahydrofolate <-> a 5,10-methylenetetrahydrofolate + glycine + H2O in the cytosol. serine hydroxymethyltransferase, encoded by UTI89_C2870.

glycine betaine degradation II (mammalian)
- L-serine + a tetrahydrofolate <-> a 5,10-methylenetetrahydrofolate + glycine + H2O in the cytosol. serine hydroxymethyltransferase, encoded by UTI89_C2870.

methylglyoxal degradation I
- (R)-S-lactoylglutathione <-> glutathione + methylglyoxal in the cytosol. lactoylglutathione lyase, encoded by (UTI89_C1842) or (UTI89_C0202).
- (R)-S-lactoylglutathione + H2O -> (R)-lactate + H+ + glutathione in the cytosol. probable hydroxyacylglutathione hydrolase, encoded by (UTI89_C0999) or (UTI89_C0231).

linalool biosynthesis I
- prenyl diphosphate + isopentenyl diphosphate -> geranyl diphosphate + diphosphate in the cytosol. Dimethylallyl-diphosphate:isopentenyl-diphosphate, encoded by UTI89_C0444.

ipsdienol biosynthesis
- prenyl diphosphate + isopentenyl diphosphate -> geranyl diphosphate + diphosphate in the cytosol. Dimethylallyl-diphosphate:isopentenyl-diphosphate, encoded by UTI89_C0444.

(3R)-linalool biosynthesis
- prenyl diphosphate + isopentenyl diphosphate -> geranyl diphosphate + diphosphate in the cytosol. Dimethylallyl-diphosphate:isopentenyl-diphosphate, encoded by UTI89_C0444.

mono-trans, poly-cis decaprenyl phosphate biosynthesis
- isopentenyl diphosphate <-> prenyl diphosphate in the cytosol. isopentenyl-diphosphate delta-isomerase, encoded by UTI89_C3274.
- prenyl diphosphate + isopentenyl diphosphate -> geranyl diphosphate + diphosphate in the cytosol. Dimethylallyl-diphosphate:isopentenyl-diphosphate, encoded by UTI89_C0444.

(3S)-linalool biosynthesis
- prenyl diphosphate + isopentenyl diphosphate -> geranyl diphosphate + diphosphate in the cytosol. Dimethylallyl-diphosphate:isopentenyl-diphosphate, encoded by UTI89_C0444.

geranyl diphosphate biosynthesis
- prenyl diphosphate + isopentenyl diphosphate -> geranyl diphosphate + diphosphate in the cytosol. Dimethylallyl-diphosphate:isopentenyl-diphosphate, encoded by UTI89_C0444.

viridicatumtoxin biosynthesis
- prenyl diphosphate + isopentenyl diphosphate -> geranyl diphosphate + diphosphate in the cytosol. Dimethylallyl-diphosphate:isopentenyl-diphosphate, encoded by UTI89_C0444.

glutathionylspermidine biosynthesis
- spermidine + glutathione + ATP -> H+ + glutathionylspermidine + ADP + phosphate in the cytosol. glutathionylspermidine synthase, encoded by (UTI89_C3410) or (UTI89_C4786).

6-hydroxymethyl-dihydropterin diphosphate biosynthesis IV (Plasmodium)
- GTP + H2O -> H+ + formate + 7,8-dihydroneopterin 3'-triphosphate in the cytosol. FolE subunit of GTP cyclohydrolase I, encoded by (UTI89_C2427) or (UTI89_C3164).
- 6-(hydroxymethyl)-7,8-dihydropterin + ATP -> H+ + (7,8-dihydropterin-6-yl)methyl diphosphate + AMP in the cytosol. 2-amino-4-hydroxy-6- hydroxymethyldihydropteridine pyrophosphokinase, encoded by UTI89_C0156.

preQ0 biosynthesis
- GTP + H2O -> H+ + formate + 7,8-dihydroneopterin 3'-triphosphate in the cytosol. FolE subunit of GTP cyclohydrolase I, encoded by (UTI89_C2427) or (UTI89_C3164).

L-arginine degradation X (arginine monooxygenase pathway)
- 4-guanidinobutyramide + H2O -> ammonium + 4-guanidinobutanoate in the cytosol. 4-Guanidinobutanamide amidohydrolase, encoded by (UTI89_C2212) or (UTI89_C0629) or (UTI89_C4786) or (UTI89_C3472) or (UTI89_C0259) or (UTI89_C3218) or (UTI89_C3410) or (UTI89_C0997).

guanine and guanosine salvage III
- guanosine + ATP -> H+ + GMP + ADP in the cytosol. inosine-guanosine kinase, encoded by UTI89_C0505.

guanine and guanosine salvage II
- guanosine + H2O -> D-ribofuranose + guanine in the cytosol. guanosine hydrolase, encoded by (UTI89_C0032) or (UTI89_C2436).
- guanine + 5-phospho-α-D-ribose 1-diphosphate -> GMP + diphosphate in the cytosol. hypoxanthine phosphoribosyltransferase, encoded by (UTI89_C0278) or (UTI89_C0138).

guanine and guanosine salvage
- phosphate + guanosine <-> guanine + α-D-ribose-1-phosphate in the cytosol. purine nucleoside phosphorylase, encoded by UTI89_C5155.
- guanine + 5-phospho-α-D-ribose 1-diphosphate -> GMP + diphosphate in the cytosol. hypoxanthine phosphoribosyltransferase, encoded by (UTI89_C0278) or (UTI89_C0138).

tetrahydromethanopterin biosynthesis
- D-erythro-7,8-dihydroneopterin -> 6-(hydroxymethyl)-7,8-dihydropterin + glycolaldehyde in the cytosol. dihydroneopterin aldolase, encoded by (UTI89_C3494) or (UTI89_C2587).
- 6-[1-hydroxyethyl]-7-methyl-7,8-dihydropterin + ATP -> [1-(2-amino-7-methyl-4-oxo-7,8-dihydro-3H-pteridin-6-yl)]ethyl diphosphate + AMP + H+ in the cytosol. 2-amino-4-hydroxy-6- hydroxymethyldihydropteridine pyrophosphokinase, encoded by UTI89_C0156.

6-hydroxymethyl-dihydropterin diphosphate biosynthesis II (Methanocaldococcus)
- D-erythro-7,8-dihydroneopterin -> 6-(hydroxymethyl)-7,8-dihydropterin + glycolaldehyde in the cytosol. dihydroneopterin aldolase, encoded by (UTI89_C3494) or (UTI89_C2587).
- 6-(hydroxymethyl)-7,8-dihydropterin + ATP -> H+ + (7,8-dihydropterin-6-yl)methyl diphosphate + AMP in the cytosol. 2-amino-4-hydroxy-6- hydroxymethyldihydropteridine pyrophosphokinase, encoded by UTI89_C0156.

6-hydroxymethyl-dihydropterin diphosphate biosynthesis V (Pyrococcus)
- 6-(hydroxymethyl)-7,8-dihydropterin + ATP -> H+ + (7,8-dihydropterin-6-yl)methyl diphosphate + AMP in the cytosol. 2-amino-4-hydroxy-6- hydroxymethyldihydropteridine pyrophosphokinase, encoded by UTI89_C0156.

heme a biosynthesis
- protoheme + (2E,6E)-farnesyl diphosphate + H2O -> ferroheme o + diphosphate in the cytosol. heme o biosynthesis, encoded by UTI89_C0451.

acyl carrier protein activation
- all apo-acyl carrier proteins + CoA -> all holo-acyl carrier proteins + H+ + adenosine 3',5'-bisphosphate in the cytosol. holo-[acyl-carrier protein] synthase, encoded by (UTI89_C2884) or (UTI89_C3991) or (UTI89_C0583).

L-methionine biosynthesis III
- 5-methyltetrahydropteroyl tri-L-glutamate + L-homocysteine -> tetrahydropteroyl tri-L-glutamate + L-methionine in the cytosol. 5-methyltetrahydropteroyltriglutamate-- homocysteine methyltransferase, encoded by (UTI89_C4577) or (UTI89_C4393).
- L-homocysteine + a 5-methyltetrahydrofolate -> L-methionine + a tetrahydrofolate in the cytosol. regulator for metE and MetH, encoded by (UTI89_C4577) or (UTI89_C4392).

S-adenosyl-L-methionine cycle II
- 5-methyltetrahydropteroyl tri-L-glutamate + L-homocysteine -> tetrahydropteroyl tri-L-glutamate + L-methionine in the cytosol. 5-methyltetrahydropteroyltriglutamate-- homocysteine methyltransferase, encoded by (UTI89_C4577) or (UTI89_C4393).
- ATP + H2O + L-methionine -> S-adenosyl-L-methionine + phosphate + diphosphate in the cytosol. S-adenosylmethionine synthetase, encoded by UTI89_C3331.

L-methionine salvage from L-homocysteine
- L-homocysteine + a 5-methyltetrahydrofolate -> L-methionine + a tetrahydrofolate in the cytosol. regulator for metE and MetH, encoded by (UTI89_C4577) or (UTI89_C4392).

L-homocysteine biosynthesis
- L-homoserine + acetyl-CoA <-> O-acetyl-L-homoserine + CoA in the cytosol. polysialic acid capsule synthesis protein KpsF, encoded by UTI89_C3362.

L-threonine biosynthesis
- L-homoserine + ATP -> H+ + O-phospho-L-homoserine + ADP in the cytosol. homoserine kinase, encoded by (UTI89_C4446) or (UTI89_C0003).
- O-phospho-L-homoserine + H2O -> phosphate + L-threonine in the cytosol. threonine synthase, encoded by UTI89_C0004.

hydrogen production VIII
- H2 + 2 an oxidized ferredoxin [iron-sulfur] cluster <-> 2 a reduced ferredoxin [iron-sulfur] cluster + 2 H+ in the cytosol. electron transport protein HydN, encoded by (UTI89_C3416) or (UTI89_C1041) or (UTI89_C3419) or (UTI89_C1040) or (UTI89_C3087) or (UTI89_C3083) or (UTI89_C3082) or (UTI89_C3084) or (UTI89_C3075).

hydrogen production III
- H2 + 2 an oxidized ferredoxin [iron-sulfur] cluster <-> 2 a reduced ferredoxin [iron-sulfur] cluster + 2 H+ in the cytosol. electron transport protein HydN, encoded by (UTI89_C3416) or (UTI89_C1041) or (UTI89_C3419) or (UTI89_C1040) or (UTI89_C3087) or (UTI89_C3083) or (UTI89_C3082) or (UTI89_C3084) or (UTI89_C3075).

L-glutamate degradation VII (to butanoate)
- H2 + 2 an oxidized ferredoxin [iron-sulfur] cluster <-> 2 a reduced ferredoxin [iron-sulfur] cluster + 2 H+ in the cytosol. electron transport protein HydN, encoded by (UTI89_C3416) or (UTI89_C1041) or (UTI89_C3419) or (UTI89_C1040) or (UTI89_C3087) or (UTI89_C3083) or (UTI89_C3082) or (UTI89_C3084) or (UTI89_C3075).
- 2 an oxidized ferredoxin [iron-sulfur] cluster + pyruvate + CoA <-> acetyl-CoA + CO2 + 2 a reduced ferredoxin [iron-sulfur] cluster + H+ in the cytosol. putative electron transport protein YccM, encoded by UTI89_C1055.

4-hydroxymandelate degradation
- (R)-4-hydroxymandelate -> (S)-4-hydroxymandelate in the cytosol. hydroxymandelate racemase, encoded by (UTI89_C4552 and UTI89_C1768) or (UTI89_C2529).

L-serine biosynthesis II
- D-glycerate + NAD(P)+ <-> hydroxypyruvate + NAD(P)H + H+ in the cytosol. D-Glycerate:NADP+ 2-oxidoreductase, encoded by UTI89_C4093.

salicylate biosynthesis I
- chorismate <-> isochorismate in the cytosol. menaquinone-specific isochorismate synthase, encoded by (UTI89_C0595) or (UTI89_C2549).

Kdo transfer to lipid IVA II
- CMP-3-deoxy-β-D-manno-octulosonate + lipid IVA (E. coli) -> α-Kdo-(2→6)-lipid IVA (E. coli) + CMP + H+ in the cytosol. 3-deoxy-D-manno-octulosonic acid transferase, encoded by UTI89_C4176.

Kdo transfer to lipid IVA I
- CMP-3-deoxy-β-D-manno-octulosonate + lipid IVA (E. coli) -> α-Kdo-(2→6)-lipid IVA (E. coli) + CMP + H+ in the cytosol. 3-deoxy-D-manno-octulosonic acid transferase, encoded by UTI89_C4176.

D-glucosaminate degradation
- 2-dehydro-3-deoxy-D-gluconate 6-phosphate -> pyruvate + D-glyceraldehyde 3-phosphate in the cytosol. 2-keto-3-deoxygluconate 6-phosphate aldolase, encoded by (UTI89_C4244 and UTI89_C4415) or (UTI89_C2053).
- an [HPr protein]-Nπ-phospho-L-histidine [cytosol] + 2-amino-2-deoxy-D-gluconate [extracellular] -> 2-amino-2-deoxy-D-gluconate 6-phosphate [cytosol] + an [HPr]-L-histidine [cytosol]. putative conserved protein, encoded by (UTI89_C3569) or (UTI89_C4844) or (UTI89_C4586) or (UTI89_C3065) or (UTI89_C2719) or (UTI89_C4587) or (UTI89_C2761) or (UTI89_C1228) or (UTI89_C1809) or (UTI89_C2718) or (UTI89_C3077) or (UTI89_C2014) or (UTI89_C3320) or (UTI89_C3562) or (UTI89_C2442) or (UTI89_C1931) or (UTI89_C3571) or (UTI89_C4540) or (UTI89_C4794) or (UTI89_C1756) or (UTI89_C0674) or (UTI89_C2366) or (UTI89_C2749) or (UTI89_C1755) or (UTI89_C2751) or (UTI89_C2367) or (UTI89_C4207) or (UTI89_C4273) or (UTI89_C4137) or (UTI89_C4206) or (UTI89_C0142) or (UTI89_C4544) or (UTI89_C4795) or (UTI89_C3640) or (UTI89_C2444) or (UTI89_C3570) or (UTI89_C1929) or (UTI89_C3066) or (UTI89_C0370) or (UTI89_C3565) or (UTI89_C4538) or (UTI89_C1930) or (UTI89_C3971) or (UTI89_C4000) or (UTI89_C3321) or (UTI89_C1754) or (UTI89_C3215) or (UTI89_C2017) or (UTI89_C4001) or (UTI89_C4399) or (UTI89_C3064) or (UTI89_C2715) or (UTI89_C4002) or (UTI89_C5022) or (UTI89_C2750) or (UTI89_C3970) or (UTI89_C4539) or (UTI89_C2015) or (UTI89_C2365).

Entner-Doudoroff shunt
- D-gluconate 6-phosphate -> H2O + 2-dehydro-3-deoxy-D-gluconate 6-phosphate in the cytosol. phosphogluconate dehydratase, encoded by UTI89_C2054.
- 2-dehydro-3-deoxy-D-gluconate 6-phosphate -> pyruvate + D-glyceraldehyde 3-phosphate in the cytosol. 2-keto-3-deoxygluconate 6-phosphate aldolase, encoded by (UTI89_C4244 and UTI89_C4415) or (UTI89_C2053).

2-deoxy-D-glucose 6-phosphate degradation
- 2-deoxy-D-glucono-1,5-lactone + H2O -> 2-deoxy-D-gluconate + H+ in the cytosol. RXN-18513, no gene assigned.
- 2-deoxy-D-gluconate + NAD+ -> 3-dehydro-2-deoxy-D-gluconate + NADH + H+ in the cytosol. 2-deoxy-D-gluconate 3-dehydrogenase, encoded by UTI89_C3245.

lactose degradation II
- 3'-ketolactose + H2O -> 3-keto-β-D-galactose + D-glucopyranose in the cytosol. beta-galactosidase, encoded by (UTI89_C3516) or (UTI89_C0371) or (UTI89_C3517).

UDP-N-acetyl-D-galactosamine biosynthesis III
- D-glucopyranose 6-phosphate <-> β-D-fructofuranose 6-phosphate in the cytosol. glucose-6-phosphate isomerase, encoded by UTI89_C4593.
- β-D-fructofuranose 6-phosphate + L-glutamine <-> D-glucosamine 6-phosphate + L-glutamate in the cytosol. L-glutamine:D-fructose-6-phosphate aminotransferase, encoded by UTI89_C4281.

methylglyoxal degradation V
- (S)-lactaldehyde + H2O + NAD+ -> (S)-lactate + NADH + 2 H+ in the cytosol. aldehyde dehydrogenase A, encoded by (UTI89_C4129) or (UTI89_C1637).
- (S)-lactate + 2 an oxidized c-type cytochrome -> pyruvate + 2 a reduced c-type cytochrome + 2 H+ in the cytosol. L-lactate dehydrogenase, encoded by UTI89_C4909 and UTI89_C4146.

pyruvate fermentation to propanoate II (acrylate pathway)
- propanoyl-CoA + (R)-lactate <-> propanoate + (R)-lactoyl-CoA in the cytosol. hypothetical protein YdiF, encoded by (UTI89_C1886) or (UTI89_C4623).
- acetyl-CoA + propanoate <-> acetate + propanoyl-CoA in the cytosol. hypothetical protein YdiF, encoded by (UTI89_C1886) or (UTI89_C4623).

L-lactaldehyde degradation (aerobic)
- (S)-lactaldehyde + H2O + NAD+ -> (S)-lactate + NADH + 2 H+ in the cytosol. aldehyde dehydrogenase A, encoded by (UTI89_C4129) or (UTI89_C1637).

L-rhamnose degradation II
- (S)-lactaldehyde + H2O + NAD+ -> (S)-lactate + NADH + 2 H+ in the cytosol. aldehyde dehydrogenase A, encoded by (UTI89_C4129) or (UTI89_C1637).

L-lactaldehyde degradation (anaerobic)
- (S)-propane-1,2-diol + NAD+ <-> (S)-lactaldehyde + NADH + H+ in the cytosol. lactaldehyde reductase, encoded by UTI89_C3170.

(Kdo)2-lipid A biosynthesis I
- a dodecanoyl-[acp] + α-Kdo-(2->4)-α-Kdo-(2->6)-lipid IVA (E. coli) -> α-Kdo-(2->4)-α-Kdo-(2->6)-(lauroyl)-lipid IVA (E. coli) + a soluble [acyl-carrier protein] in the cytosol. lauroyl acyltransferase, encoded by UTI89_C1178.
- a myristoyl-[acp] + α-Kdo-(2->4)-α-Kdo-(2->6)-(lauroyl)-lipid IVA (E. coli) -> α-D-Kdo-(2→4)-α-D-Kdo-(2→6)-lipid A (E. coli) + a soluble [acyl-carrier protein] in the cytosol. myristoyl acyltransferase; (KDO)2-(lauroyl)-lipid IVA acyltransferase, encoded by UTI89_C2059.

hydrogen sulfide biosynthesis II (mammalian)
- L-cysteine + H2O -> pyruvate + hydrogen sulfide + ammonium in the cytosol. L-Cysteine L-homocysteine-lyase (deaminating), encoded by (UTI89_C4261) or (UTI89_C1810).

N-end rule pathway I (prokaryotic)
- an L-leucyl-[tRNALeu] + an N-terminal L-lysyl-[protein] -> a [protein] N-terminal L-leucyl-L-lysine + H+ + a tRNALeu in the cytosol. leucyl, phenylalanyl-tRNA-protein transferase, encoded by UTI89_C0900.
- an L-leucyl-[tRNALeu] + an N-terminal arginyl-[protein] -> a [protein] N-terminal L-leucyl-L-arginine + a tRNALeu + H+ in the cytosol. leucyl, phenylalanyl-tRNA-protein transferase, encoded by UTI89_C0900.

bisucaberin biosynthesis
- L-lysine + H+ -> cadaverine + CO2 in the cytosol. CadA, subunit of lysine decarboxylase, encoded by (UTI89_C4728) or (UTI89_C0201).

desferrioxamine E biosynthesis
- L-lysine + H+ -> cadaverine + CO2 in the cytosol. CadA, subunit of lysine decarboxylase, encoded by (UTI89_C4728) or (UTI89_C0201).

PWY0-1601
- L-lysine + H+ -> cadaverine + CO2 in the cytosol. CadA, subunit of lysine decarboxylase, encoded by (UTI89_C4728) or (UTI89_C0201).

desferrioxamine B biosynthesis
- L-lysine + H+ -> cadaverine + CO2 in the cytosol. CadA, subunit of lysine decarboxylase, encoded by (UTI89_C4728) or (UTI89_C0201).

lupanine biosynthesis
- L-lysine + H+ -> cadaverine + CO2 in the cytosol. CadA, subunit of lysine decarboxylase, encoded by (UTI89_C4728) or (UTI89_C0201).

aminopropylcadaverine biosynthesis
- L-lysine + H+ -> cadaverine + CO2 in the cytosol. CadA, subunit of lysine decarboxylase, encoded by (UTI89_C4728) or (UTI89_C0201).

fatty acid biosynthesis initiation I
- acetyl-CoA + a [carboxyl-carrier protein dimer]-N6-carboxybiotinyl-L-lysine -> malonyl-CoA + a [biotin carboxyl-carrier-protein dimer]-N6-biotinyl-L-lysine in the cytosol. acetyl-coenzyme A carboxylase carboxyl transferase subunit beta, encoded by (UTI89_C2604) or (UTI89_C2601) or (UTI89_C0200) or (UTI89_C3689).
- malonyl-CoA + a soluble [acyl-carrier protein] -> CoA + a malonyl-[acp] in the cytosol. putative transacylase, encoded by (UTI89_C2217) or (UTI89_C1217).

fatty acid biosynthesis (plant mitochondria)
- malonyl-CoA + a soluble [acyl-carrier protein] -> CoA + a malonyl-[acp] in the cytosol. putative transacylase, encoded by (UTI89_C2217) or (UTI89_C1217).

mupirocin biosynthesis
- malonyl-CoA + a soluble [acyl-carrier protein] -> CoA + a malonyl-[acp] in the cytosol. putative transacylase, encoded by (UTI89_C2217) or (UTI89_C1217).

D-xylose degradation IV
- glyoxylate + acetyl-CoA + H2O -> H+ + (S)-malate + CoA in the cytosol. malate synthase G, encoded by (UTI89_C4573) or (UTI89_C3392).

crotonyl-CoA/ethylmalonyl-CoA/hydroxybutyryl-CoA cycle (engineered)
- glyoxylate + acetyl-CoA + H2O -> H+ + (S)-malate + CoA in the cytosol. malate synthase G, encoded by (UTI89_C4573) or (UTI89_C3392).
- (R)-methylmalonyl-CoA <-> succinyl-CoA in the cytosol. putative conserved protein, encoded by UTI89_C3303.

L-arabinose degradation IV
- glyoxylate + acetyl-CoA + H2O -> H+ + (S)-malate + CoA in the cytosol. malate synthase G, encoded by (UTI89_C4573) or (UTI89_C3392).

mandelate degradation I
- (R)-mandelate -> (S)-mandelate in the cytosol. hypothetical protein YfaW, encoded by (UTI89_C4552 and UTI89_C1768) or (UTI89_C2529).

mannitol degradation I
- D-mannitol 1-phosphate + NAD+ <-> H+ + β-D-fructofuranose 6-phosphate + NADH in the cytosol. mannitol-1-phosphate 5-dehydrogenase, encoded by UTI89_C4138.

beta-1,4-D-mannosyl-N-acetyl-D-glucosamine degradation
- α-D-mannose 1-phosphate <-> D-mannopyranose 6-phosphate in the cytosol. phosphomannomutase, encoded by (UTI89_C3608) or (UTI89_C2321) or (UTI89_C0825).
- D-mannopyranose 6-phosphate <-> β-D-fructofuranose 6-phosphate in the cytosol. mannose-6-phosphate isomerase, encoded by UTI89_C1801.

1,5-anhydrofructose degradation
- D-mannopyranose 6-phosphate <-> β-D-fructofuranose 6-phosphate in the cytosol. mannose-6-phosphate isomerase, encoded by UTI89_C1801.
- D-glucopyranose 6-phosphate <-> β-D-fructofuranose 6-phosphate in the cytosol. glucose-6-phosphate isomerase, encoded by UTI89_C4593.

D-mannose degradation I
- an [HPr protein]-Nπ-phospho-L-histidine [cytosol] + D-Mannose [extracellular] -> D-mannopyranose 6-phosphate [cytosol] + an [HPr]-L-histidine [cytosol]. PTS system, cellobiose-specific IIB component, encoded by (UTI89_C3569) or (UTI89_C4844) or (UTI89_C4586) or (UTI89_C3065) or (UTI89_C2719) or (UTI89_C4587) or (UTI89_C2761) or (UTI89_C1228) or (UTI89_C1809) or (UTI89_C2718) or (UTI89_C3077) or (UTI89_C2014) or (UTI89_C3320) or (UTI89_C3562) or (UTI89_C2442) or (UTI89_C1931) or (UTI89_C3571) or (UTI89_C4540) or (UTI89_C4794) or (UTI89_C2366) or (UTI89_C0674) or (UTI89_C4544) or (UTI89_C1756) or (UTI89_C2444) or (UTI89_C3570) or (UTI89_C1929) or (UTI89_C3640) or (UTI89_C4273) or (UTI89_C3066) or (UTI89_C2751) or (UTI89_C0370) or (UTI89_C3565) or (UTI89_C1755) or (UTI89_C4137) or (UTI89_C2367) or (UTI89_C4538) or (UTI89_C4795) or (UTI89_C1930) or (UTI89_C3971) or (UTI89_C4206) or (UTI89_C0142) or (UTI89_C2749) or (UTI89_C4207) or (UTI89_C3321) or (UTI89_C4000) or (UTI89_C1754) or (UTI89_C3215) or (UTI89_C2017) or (UTI89_C4001) or (UTI89_C4399) or (UTI89_C3064) or (UTI89_C2715) or (UTI89_C4002) or (UTI89_C5022) or (UTI89_C2750) or (UTI89_C3970) or (UTI89_C2015) or (UTI89_C4539) or (UTI89_C2365).
- D-mannopyranose 6-phosphate <-> β-D-fructofuranose 6-phosphate in the cytosol. mannose-6-phosphate isomerase, encoded by UTI89_C1801.

mannitol degradation II
- D-mannopyranose 6-phosphate <-> β-D-fructofuranose 6-phosphate in the cytosol. mannose-6-phosphate isomerase, encoded by UTI89_C1801.

mannitol biosynthesis
- D-mannopyranose 6-phosphate <-> β-D-fructofuranose 6-phosphate in the cytosol. mannose-6-phosphate isomerase, encoded by UTI89_C1801.

beta-(1,4)-mannan degradation
- α-D-mannose 1-phosphate <-> D-mannopyranose 6-phosphate in the cytosol. phosphomannomutase, encoded by (UTI89_C3608) or (UTI89_C2321) or (UTI89_C0825).
- D-mannopyranose 6-phosphate <-> β-D-fructofuranose 6-phosphate in the cytosol. mannose-6-phosphate isomerase, encoded by UTI89_C1801.

PWY3O-1743
- D-mannopyranose 6-phosphate <-> β-D-fructofuranose 6-phosphate in the cytosol. mannose-6-phosphate isomerase, encoded by UTI89_C1801.

L-cysteine degradation III
- 2-oxo-3-sulfanylpropanoate + a reduced thioredoxin -> pyruvate + hydrogen sulfide + an oxidized thioredoxin in the cytosol. 3-mercaptopyruvate:cyanide sulfurtransferase, encoded by UTI89_C2843.

phenylmercury acetate degradation
- Hg2+ + NADPH -> NADP+ + Hg0 + H+ in the cytosol. Hg:NADP+ oxidoreductase, encoded by UTI89_C0327.

L-histidine degradation III
- a 5,10-methenyltetrahydrofolate + H2O <-> an N10-formyltetrahydrofolate + H+ in the cytosol. 5,10-methylene-tetrahydrofolate dehydrogenase; 5,10-methylene-tetrahydrofolate cyclohydrolase, encoded by UTI89_C0559.

L-glutamate degradation VI (to pyruvate)
- (2S, 3S)-3-methylaspartate <-> L-glutamate in the cytosol. L-threo-3-Methylaspartate carboxy-aminomethylmutase, encoded by UTI89_C4577.

propanoyl CoA degradation I
- (R)-methylmalonyl-CoA <-> succinyl-CoA in the cytosol. putative conserved protein, encoded by UTI89_C3303.

conversion of succinate to propanoate
- (R)-methylmalonyl-CoA <-> succinyl-CoA in the cytosol. putative conserved protein, encoded by UTI89_C3303.

S-methyl-5'-thioadenosine degradation I
- S-methyl-5'-thioadenosine + H2O -> 5-(methylsulfanyl)-D-ribose + adenine in the cytosol. methylthioadenosine nucleosidase, encoded by UTI89_C0175.

S-methyl-5'-thioadenosine degradation IV
- S-methyl-5'-thioadenosine + H2O -> 5-(methylsulfanyl)-D-ribose + adenine in the cytosol. methylthioadenosine nucleosidase, encoded by UTI89_C0175.

catechol degradation to beta-ketoadipate
- cis,cis-muconate + H+ -> (+)-muconolactone in the cytosol. starvation sensing protein RspA, encoded by (UTI89_C4552 and UTI89_C1768) or (UTI89_C1596).

myo-inositol biosynthesis
- H2O + 1D-myo-inositol 3-monophosphate -> myo-inositol + phosphate in the cytosol. inositol monophosphatase, encoded by (UTI89_C2855) or (UTI89_C1065).

N-acetylglucosamine degradation II
- N-Acetyl-D-glucosamine + ATP -> N-acetyl-D-glucosamine 6-phosphate + H+ + ADP in the cytosol. D-Mannitol:NAD+ 2-oxidoreductase, encoded by UTI89_C1247.

peptidoglycan biosynthesis I (meso-diaminopimelate containing)
- UDP-N-acetyl-α-D-muramoyl-L-alanyl-γ-D-glutamyl-meso-2,6-diaminopimeloyl-D-alanyl-D-alanine + di-trans,octa-cis-undecaprenyl phosphate -> undecaprenyldiphospho-N-acetylmuramoyl-L-alanyl-γ-D-glutamyl-meso-2,6-diaminopimeloyl-D-alanyl-D-alanine + UMP in the cytosol. UDP-N-acetylmuramoyl-L-alanyl-D-glutamyl-meso-2,6-diaminopimelyl-D-alanyl-D-alanine:undecaprenyl-phosphate transferase, encoded by UTI89_C0096.
- undecaprenyldiphospho-N-acetylmuramoyl-L-alanyl-γ-D-glutamyl-meso-2,6-diaminopimeloyl-D-alanyl-D-alanine + UDP-N-acetyl-α-D-glucosamine <-> H+ + ditrans,octacis-undecaprenyldiphospho-[(N-acetyl-β-D-glucosaminyl)-(1,4)-]-N-acetyl-α-D-muramoyl-L-alanyl-γ-D-glutamyl-meso-2,6-diaminopimeloyl-D-alanyl-D-alanine + UDP in the cytosol. UDP-N-acetyl-D-glucosamine:N-acetylmuramoyl-L-alanyl-D-glutamyl-meso-2,6-diaminopimelyl-D-alanyl-D-alanine-diphosphoundecaprenol 4-β-N-acetylglucosaminlytransferase, encoded by UTI89_C0099.

PWY-8148
- NAD+ + ATP -> H+ + NADP+ + ADP in the cytosol. probable inorganic polyphosphate/ATP-NAD kinase, encoded by UTI89_C2949.

NAD phosphorylation and dephosphorylation
- NAD+ + ATP -> H+ + NADP+ + ADP in the cytosol. probable inorganic polyphosphate/ATP-NAD kinase, encoded by UTI89_C2949.
- NADPH [cytosol] + NAD+ [cytosol] + H+ [cytosol] <-> NADP+ [cytosol] + NADH [cytosol] + H+ [extracellular]. pyridine nucleotide transhydrogenase, encoded by (UTI89_C1790) or (UTI89_C1791).

mitochondrial NADPH production (yeast)
- NAD+ + ATP -> H+ + NADP+ + ADP in the cytosol. probable inorganic polyphosphate/ATP-NAD kinase, encoded by UTI89_C2949.
- a ubiquinone + H+ + NADH -> an ubiquinol + NAD+ in the cytosol. NADH dehydrogenase (ubiquinone-8 ), encoded by (UTI89_C2568) or (UTI89_C2564) or (UTI89_C2565) or (UTI89_C2558) or (UTI89_C2567) or (UTI89_C2561) or (UTI89_C2560) or (UTI89_C2566) or (UTI89_C2562) or (UTI89_C2557) or (UTI89_C2563) or (UTI89_C2556) or (UTI89_C2559).

NAD phosphorylation and transhydrogenation
- NAD+ + ATP -> H+ + NADP+ + ADP in the cytosol. probable inorganic polyphosphate/ATP-NAD kinase, encoded by UTI89_C2949.
- NADPH [cytosol] + NAD+ [cytosol] + H+ [cytosol] <-> NADP+ [cytosol] + NADH [cytosol] + H+ [extracellular]. pyridine nucleotide transhydrogenase, encoded by (UTI89_C1790) or (UTI89_C1791).

NADH to cytochrome bd oxidase electron transfer I
- 5 H+ [cytosol] + a ubiquinone [cytosol] + NADH [cytosol] <-> 4 H+ [extracellular] + NAD+ [cytosol] + an ubiquinol [cytosol]. NADH dehydrogenase I, encoded by (UTI89_C2558) or (UTI89_C2560) or (UTI89_C2561) or (UTI89_C1237) or (UTI89_C2565) or (UTI89_C2559) or (UTI89_C2566) or (UTI89_C2557) or (UTI89_C2564) or (UTI89_C2567) or (UTI89_C2556) or (UTI89_C2562) or (UTI89_C2568) or (UTI89_C2563) or (UTI89_C4809 and UTI89_C4620) or (UTI89_C0327) or (UTI89_C0872) or (UTI89_C3398) or (UTI89_C1220).
- 2 an ubiquinol [cytosol] + dioxygen [cytosol] + 4 H+ [cytosol] -> 2 a ubiquinone [cytosol] + 4 H+ [extracellular] + 2 H2O [cytosol]. cytochrome d terminal oxidase, encoded by (UTI89_C0727) or (UTI89_C1046) or (UTI89_C0729) or (UTI89_C1047) or (UTI89_C3663) or (UTI89_C0455).

NADH to cytochrome bo oxidase electron transfer I
- 5 H+ [cytosol] + a ubiquinone [cytosol] + NADH [cytosol] <-> 4 H+ [extracellular] + NAD+ [cytosol] + an ubiquinol [cytosol]. NADH dehydrogenase I, encoded by (UTI89_C2558) or (UTI89_C2560) or (UTI89_C2561) or (UTI89_C1237) or (UTI89_C2565) or (UTI89_C2559) or (UTI89_C2566) or (UTI89_C2557) or (UTI89_C2564) or (UTI89_C2567) or (UTI89_C2556) or (UTI89_C2562) or (UTI89_C2568) or (UTI89_C2563) or (UTI89_C4809 and UTI89_C4620) or (UTI89_C0327) or (UTI89_C0872) or (UTI89_C3398) or (UTI89_C1220).
- dioxygen [cytosol] + 5 H+ [cytosol] + 2 an ubiquinol [cytosol] -> 2 H2O [cytosol] + 2 a ubiquinone [cytosol] + 5 H+ [extracellular]. cytochrome o ubiquinol oxidase C subunit, encoded by (UTI89_C0455) or (UTI89_C0454) or (UTI89_C0456) or (UTI89_C0452) or (UTI89_C0451).

menaquinol-4 biosynthesis II
- NADH + menadione + H+ -> NAD+ + menadiol in the cytosol. NADH dehydrogenase (quinone), encoded by (UTI89_C2568) or (UTI89_C2564) or (UTI89_C2565) or (UTI89_C2558) or (UTI89_C2567) or (UTI89_C2561) or (UTI89_C2560) or (UTI89_C2566) or (UTI89_C2562) or (UTI89_C2557) or (UTI89_C2563) or (UTI89_C2556) or (UTI89_C2559).

NAD salvage pathway III (to nicotinamide riboside)
- NAD+ + H2O -> AMP + β-nicotinamide D-ribonucleotide + 2 H+ in the cytosol. NADH pyrophosphatase, encoded by UTI89_C3823.
- β-nicotinamide D-ribonucleotide + H2O -> 1-(β-D ribofuranosyl)nicotinamide + phosphate in the cytosol. UDP-sugar hydrolase (5'-nucleotidase), encoded by (UTI89_C2573) or (UTI89_C5083) or (UTI89_C0508) or (UTI89_C4530 and UTI89_C4527 and UTI89_C4528) or (UTI89_C3115).

aldoxime degradation
- nicotinamide + H2O -> ammonium + nicotinate in the cytosol. pyrazinamidase/nicotinamidase, encoded by (UTI89_C4409) or (UTI89_C1964).